Nitrogen cycle - Veillonella dispar
KEGG pathway vdn01310
Organism: Veillonella dispar (Prokaryotes > Bacteria > other Bacillota > Veillonella)
Projected from a reference pathway through KEGG orthologs, so not all of it need apply to this organism.
Class: Pathway map

[Dissimilatory nitrate reduction, nitrate => ammonia (module M00530, partly present)]
1) Nitrate => Nitrite. Nitrite + Acceptor + H2O <=> Nitrate + Reduced acceptor (R00798, EC 1.7.99.-). Catalysed by nitrate reductase / nitrite oxidoreductase, alpha subunit: narG (NCTC11831_00209); nitrate reductase / nitrite oxidoreductase, beta subunit: narY (NCTC11831_00210); nitrate reductase gamma subunit: narX_2 (NCTC11831_00212). Alternatively: Nitrate + Hydroquinone <=> Nitrite + Quinone + H2O (R09497, EC 1.7.5.1). Catalysed by nitrate reductase / nitrite oxidoreductase, alpha subunit: narG; nitrate reductase / nitrite oxidoreductase, beta subunit: narY; nitrate reductase gamma subunit: narX_2.
2) Nitrite => Ammonia. Reaction R00787 or R05712. No gene is listed for this step.

[Further reactions]
* Nitric oxide => Nitrous oxide. 2 Nitric oxide + 2 Ferrocytochrome c + 2 H+ <=> Nitrous oxide + 2 Ferricytochrome c + H2O (R00294, EC 1.7.2.5). Catalysed by nitric oxide reductase subunit B: norB (NCTC11831_01630).
